One subsystem of SRR9205619.asm1 (Gibbons-Lab/2021_microbiome_course_data), a genome-scale metabolic model of an organism or community that the file does not name: 7 reactions and 6 genes.
The model file names no subsystems; reactions are grouped by the subsystem or pathway that their identifiers have in BiGG, VMH, KEGG or MetaCyc, so a group may be only a fragment of its pathway.

- 2,3-Dihydrodipicolinate + H+ + NADH => NAD+ + 2,3,4,5-Tetrahydrodipicolinate in the cytosol. Dihydrodipicolinate reductase (NADH) reversible (EC 1.3.1.26), encoded by k141_9_2.
- Acetyl-CoA + H2O + 2,3,4,5-Tetrahydrodipicolinate <=> CoA + N-Acetyl-L-2-amino-6-oxopimelate in the cytosol. L-2,3,4,5-tetrahydrodipicolinate N2-acetyltransferase (EC 2.3.1.-, 2.3.1.89), encoded by k141_1754_19 or k141_1963_4.
- L-Glutamate + N-Acetyl-L-2-amino-6-oxopimelate <=> 2-Oxoglutarate + N6-Acetyl-LL-2,6-diaminoheptanedioate in the cytosol. E N-acetyl-L,L-diaminopimelate aminotransferase (EC 2.6.1.-), encoded by k141_2740_2.
- Acetyl-CoA + 2-Oxoglutarate + H2O + 2 H+ <=> CoA + 2 Hydroxybutane 1 2 4 tricarboxylate C7H7O7 in the cytosol. AACT, encoded by k141_1563_27.
- 2 Hydroxybutane 1 2 4 tricarboxylate C7H7O7 <=> Homoisocitrate C7H7O7 in the cytosol. HCITI, no gene assigned.
- Homoisocitrate C7H7O7 + NAD+ <=> 2 Oxoadipate + CO2 + 3 H+ + NADH in the cytosol. HICITD, encoded by k141_1563_27.
- H2O + N6-Acetyl-LL-2,6-diaminoheptanedioate <=> LL-2,6-Diaminoheptanedioate + Acetate in the cytosol. N-acetyl-L,L-diaminopimelate deacetylase (EC 3.5.1.47), encoded by k141_2477_143.

Subsystem: Lysine biosynthesis